EMBL GEMs Bacillus massiliosenegalensis JC6: Citric Acid Cycle
Organism: Bacillus massiliosenegalensis JC6
11 reactions and 19 genes.
The model file names no subsystems; reactions are grouped by the subsystem or pathway that their identifiers have in BiGG, VMH, KEGG or MetaCyc, so a group may be only a fragment of its pathway.

1. Oxoglutarate dehydrogenase (dihydrolipoamide S-succinyltransferase), EC 2.3.1.61
   Coenzyme A + S Succinyldihydrolipoamide -> Succinyl-CoA + Dihydrolipoamide  (cytosol)

2. Succinyl-CoA synthetase (ADP-forming), EC 6.2.1.5
   ATP + Coenzyme A + Succinate <-> ADP + Phosphate + Succinyl-CoA  (cytosol)
   Genes: WP_019152801.1 and WP_019152802.1

3. Fumarase, EC 4.2.1.2
   Fumarate + H2O <-> L-Malate  (cytosol)
   Genes: WP_019155251.1 or (WP_019153744.1 and WP_019153745.1)

4. Malate dehydrogenase, EC 1.1.1.37
   L-Malate + Nicotinamide adenine dinucleotide <-> H+ + Nicotinamide adenine dinucleotide - reduced + Oxaloacetate  (cytosol)
   Genes: WP_019153453.1 or WP_019154814.1

5. Citrate synthase, EC 2.3.3.3
   Acetyl-CoA + H2O + Oxaloacetate -> Citrate + Coenzyme A + H+  (cytosol)
   Genes: WP_019154764.1 or WP_019154816.1

6. Aconitase, EC 4.2.1.3
   Citrate <-> Isocitrate  (cytosol)
   Genes: WP_019156737.1

7. Isocitrate dehydrogenase (NADP), EC 1.1.1.42
   Isocitrate + Nicotinamide adenine dinucleotide phosphate <-> 2-Oxoglutarate + CO2 + Nicotinamide adenine dinucleotide phosphate - reduced  (cytosol)
   Genes: WP_019154815.1

8. 2-Oxogluterate dehydrogenase, EC 2.3.1.61
   2-Oxoglutarate + Coenzyme A + Nicotinamide adenine dinucleotide -> CO2 + Nicotinamide adenine dinucleotide - reduced + Succinyl-CoA  (cytosol)
   Genes: WP_019152954.1 and WP_019155665.1 and WP_019155666.1

9. 2 oxoglutarate decarboxylase, EC 4.1.1.71
   2-Oxoglutarate + H+ -> CO2 + Succinic semialdehyde  (cytosol)
   Genes: WP_019154948.1

10. Malate dehydrogenase (ubiquinone 8 as acceptor)
   L-Malate + Ubiquinone-8 -> Oxaloacetate + Ubiquinol-8  (cytosol)
   Genes: WP_019152481.1

11. Succinate dehydrogenase, EC 1.3.5.1
   Flavin adenine dinucleotide reduced + Fumarate -> Flavin adenine dinucleotide oxidized + Succinate  (cytosol)
   Genes: WP_019154740.1 and WP_019154741.1 and WP_019154742.1